Pathway: 2-Oxocarboxylic acid metabolism - Aureococcus anophagefferens
KEGG pathway aaf01210
Organism: Aureococcus anophagefferens (Eukaryotes > Protists > Stramenopiles > Pelagophytes)
The steps and any description are KEGG's general ones. This genome's genes are matched to them by orthology.
Class: Pathway map

Leucine biosynthesis, 2-oxoisovalerate => 2-oxoisocaproate (module M00432, complete in this genome):
1) 3-Methyl-2-oxobutanoic acid + Acetyl-CoA => alpha-Isopropylmalate. alpha-Isopropylmalate + CoA <=> Acetyl-CoA + 3-Methyl-2-oxobutanoic acid + H2O (R01213, EC 2.3.3.13). Catalysed by 2-isopropylmalate synthase: AURANDRAFT_27868, AURANDRAFT_38625, AURANDRAFT_54528.
2) alpha-Isopropylmalate => (2R,3S)-3-Isopropylmalate. alpha-Isopropylmalate <=> 2-Isopropylmaleate + H2O (R03968, EC 4.2.1.33). Catalysed by 3-isopropylmalate dehydratase: AURANDRAFT_27414. Then: (2R,3S)-3-Isopropylmalate <=> 2-Isopropylmaleate + H2O (R04001, EC 4.2.1.33). Catalysed by 3-isopropylmalate dehydratase: AURANDRAFT_27414.
3) (2R,3S)-3-Isopropylmalate => 4-Methyl-2-oxopentanoate. (2R,3S)-3-Isopropylmalate + NAD+ <=> (2S)-2-Isopropyl-3-oxosuccinate + NADH + H+ (R04426, EC 1.1.1.85). Catalysed by 3-isopropylmalate dehydrogenase: AURANDRAFT_18502. Then: 4-Methyl-2-oxopentanoate + CO2 <=> (2S)-2-Isopropyl-3-oxosuccinate (R01652). Non-enzymatic.

Further reactions:
* (R)-2,3-Dihydroxy-3-methylbutanoate => 3-Methyl-2-oxobutanoic acid. (R)-2,3-Dihydroxy-3-methylbutanoate <=> 3-Methyl-2-oxobutanoic acid + H2O (R04441, EC 4.2.1.9). Catalysed by dihydroxy-acid dehydratase: AURANDRAFT_28001, AURANDRAFT_54952.
* 3-Methyl-2-oxobutanoic acid <=> L-Valine. L-Valine + 2-Oxoglutarate <=> 3-Methyl-2-oxobutanoic acid + L-Glutamate (R01214, EC 2.6.1.42). Catalysed by branched-chain amino acid aminotransferase: AURANDRAFT_27800, AURANDRAFT_31991, AURANDRAFT_58676.
* (R)-2,3-Dihydroxy-3-methylpentanoate => (S)-3-Methyl-2-oxopentanoic acid. (R)-2,3-Dihydroxy-3-methylpentanoate <=> (S)-3-Methyl-2-oxopentanoic acid + H2O (R05070, EC 4.2.1.9). Catalysed by dihydroxy-acid dehydratase: AURANDRAFT_28001, AURANDRAFT_54952.
* (S)-3-Methyl-2-oxopentanoic acid <=> L-Isoleucine. L-Isoleucine + 2-Oxoglutarate <=> (S)-3-Methyl-2-oxopentanoic acid + L-Glutamate (R02199, EC 2.6.1.42). Catalysed by branched-chain amino acid aminotransferase: AURANDRAFT_27800, AURANDRAFT_31991, AURANDRAFT_58676.
* L-Glutamate => N-Acetyl-L-glutamate. Acetyl-CoA + L-Glutamate <=> CoA + N-Acetyl-L-glutamate (R00259, EC 2.3.1.1). Catalysed by amino-acid N-acetyltransferase: NAT2 (AURANDRAFT_71410), AURANDRAFT_78010.
* N-Acetyl-L-glutamate 5-phosphate => N-Acetyl-L-glutamate 5-semialdehyde. N-Acetyl-L-glutamate 5-semialdehyde + Orthophosphate + NADP+ <=> N-Acetyl-L-glutamate 5-phosphate + NADPH + H+ (R03443, EC 1.2.1.38). Catalysed by N-acetyl-gamma-glutamyl-phosphate reductase: AGPR (AURANDRAFT_72250).
* D-erythro-3-Methylmalate => 2-Oxobutanoate. 2-Oxobutanoate + CO2 + NADH + H+ <=> D-erythro-3-Methylmalate + NAD+ (R00994, EC 1.1.1.85). Catalysed by 3-isopropylmalate dehydrogenase: AURANDRAFT_18502.
* Oxaloacetate + Acetyl-CoA => Citrate. Citrate + CoA <=> Acetyl-CoA + H2O + Oxaloacetate (R00351, EC 2.3.3.1). Catalysed by citrate synthase: AURANDRAFT_37826.
* L-Aspartate => 4-Phospho-L-aspartate. ATP + L-Aspartate <=> ADP + 4-Phospho-L-aspartate (R00480, EC 2.7.2.4). Catalysed by aspartate kinase: AURANDRAFT_52842.
* 4-Phospho-L-aspartate => L-Aspartate 4-semialdehyde. L-Aspartate 4-semialdehyde + Orthophosphate + NADP+ <=> 4-Phospho-L-aspartate + NADPH + H+ (R02291, EC 1.2.1.11). Catalysed by aspartate-semialdehyde dehydrogenase: AURANDRAFT_12664.
* 2-Oxoglutarate <=> L-Glutamate. L-Alanine + 2-Oxoglutarate <=> Pyruvate + L-Glutamate (R00258, EC 2.6.1.2). Catalysed by alanine transaminase: AURANDRAFT_37770, AURANDRAFT_67623.
* Links 2-Oxoglutarate + L-Phenylalanine and L-Glutamate + Phenylpyruvate. L-Phenylalanine + 2-Oxoglutarate <=> Phenylpyruvate + L-Glutamate (R00694, EC 2.6.1.1). Catalysed by aspartate aminotransferase, cytoplasmic: AURANDRAFT_27031; aspartate aminotransferase, mitochondrial: AURANDRAFT_21841, AURANDRAFT_27395, AURANDRAFT_58638.
* Links 2-Oxoglutarate + L-Tyrosine and L-Glutamate + 3-(4-Hydroxyphenyl)pyruvate. L-Tyrosine + 2-Oxoglutarate <=> 3-(4-Hydroxyphenyl)pyruvate + L-Glutamate (R00734, EC 2.6.1.1). Catalysed by aspartate aminotransferase, cytoplasmic: AURANDRAFT_27031; aspartate aminotransferase, mitochondrial: AURANDRAFT_21841, AURANDRAFT_27395, AURANDRAFT_58638.
* 2-Oxoglutarate => Succinyl-CoA. 2-Oxoglutarate + CoA + NAD+ <=> Succinyl-CoA + CO2 + NADH + H+ (R08549, EC 1.2.1.105). Catalysed by 2-oxoglutarate dehydrogenase E1 component: AURANDRAFT_37323; dihydrolipoyl dehydrogenase: DLD1 (AURANDRAFT_25795), AURANDRAFT_26536; 2-oxoglutarate dehydrogenase E2 component (dihydrolipoamide succinyltransferase): AURANDRAFT_71782.
* 2-Oxoadipate => Glutaryl-CoA. 2-Oxoadipate + CoA + NAD+ <=> Glutaryl-CoA + CO2 + NADH + H+ (R01933, EC 1.2.1.-). Catalysed by dihydrolipoyl dehydrogenase: DLD1, AURANDRAFT_26536; 2-oxoglutarate dehydrogenase E2 component (dihydrolipoamide succinyltransferase): AURANDRAFT_71782.
* 2-Oxoadipate <=> L-2-Aminoadipate. L-2-Aminoadipate + 2-Oxoglutarate <=> 2-Oxoadipate + L-Glutamate (R01939, EC 2.6.1.39). Catalysed by kynurenine/2-aminoadipate aminotransferase: AURANDRAFT_22616, AURANDRAFT_31446, AURANDRAFT_34539.
* Pyruvate => Acetyl-CoA. Pyruvate + CoA + NAD+ <=> Acetyl-CoA + CO2 + NADH + H+ (R00209, EC 1.2.1.104). Catalysed by pyruvate dehydrogenase E1 component subunit alpha: AURANDRAFT_31937, AURANDRAFT_53060; pyruvate dehydrogenase E1 component subunit beta: AURANDRAFT_65618; dihydrolipoyl dehydrogenase: DLD1, AURANDRAFT_26536; pyruvate dehydrogenase E2 component (dihydrolipoyllysine-residue acetyltransferase): DLA1 (AURANDRAFT_58776).
* 3-Methyl-2-oxobutanoic acid => 2-Methylpropanoyl-CoA. 3-Methyl-2-oxobutanoic acid + CoA + NAD+ <=> 2-Methylpropanoyl-CoA + CO2 + NADH + H+ (R01210, EC 1.2.1.25). Catalysed by 2-oxoisovalerate dehydrogenase E1 component subunit alpha: AURANDRAFT_32248; 2-oxoisovalerate dehydrogenase E1 component subunit beta: AURANDRAFT_26334; dihydrolipoyl dehydrogenase: DLD1, AURANDRAFT_26536; 2-oxoisovalerate dehydrogenase E2 component (dihydrolipoyl transacylase): AURANDRAFT_35188.
* 2-Oxobutanoate <=> (S)-2-Aminobutanoate. (S)-2-Aminobutanoate + 2-Oxoglutarate <=> 2-Oxobutanoate + L-Glutamate (R10991, EC 2.6.1.42). Catalysed by branched-chain amino acid aminotransferase: AURANDRAFT_27800, AURANDRAFT_31991, AURANDRAFT_58676.
* (S)-3-Methyl-2-oxopentanoic acid => (S)-2-Methylbutanoyl-CoA. (S)-3-Methyl-2-oxopentanoic acid + CoA + NAD+ <=> (S)-2-Methylbutanoyl-CoA + CO2 + NADH + H+ (R03171, EC 1.2.1.25). Catalysed by 2-oxoisovalerate dehydrogenase E1 component subunit alpha: AURANDRAFT_32248; 2-oxoisovalerate dehydrogenase E1 component subunit beta: AURANDRAFT_26334; dihydrolipoyl dehydrogenase: DLD1, AURANDRAFT_26536; 2-oxoisovalerate dehydrogenase E2 component (dihydrolipoyl transacylase): AURANDRAFT_35188.
* Oxaloacetate <=> L-Aspartate. L-Aspartate + 2-Oxoglutarate <=> Oxaloacetate + L-Glutamate (R00355, EC 2.6.1.1). Catalysed by aspartate aminotransferase, cytoplasmic: AURANDRAFT_27031; aspartate aminotransferase, mitochondrial: AURANDRAFT_21841, AURANDRAFT_27395, AURANDRAFT_58638.
* alpha-Isopropylmalate => (2R,3S)-3-Isopropylmalate. (2R,3S)-3-Isopropylmalate <=> alpha-Isopropylmalate (R10170, EC 4.2.1.33). Catalysed by 3-isopropylmalate dehydratase: AURANDRAFT_27414.
* (2R,3S)-3-Isopropylmalate => 4-Methyl-2-oxopentanoate. (2R,3S)-3-Isopropylmalate + NAD+ <=> 4-Methyl-2-oxopentanoate + CO2 + NADH + H+ (R10052, EC 1.1.1.85). Catalysed by 3-isopropylmalate dehydrogenase: AURANDRAFT_18502.
* 4-Methyl-2-oxopentanoate <=> L-Leucine. L-Leucine + 2-Oxoglutarate <=> 4-Methyl-2-oxopentanoate + L-Glutamate (R01090, EC 2.6.1.42). Catalysed by branched-chain amino acid aminotransferase: AURANDRAFT_27800, AURANDRAFT_31991, AURANDRAFT_58676.
* 4-Methyl-2-oxopentanoate => 3-Methylbutanoyl-CoA. 4-Methyl-2-oxopentanoate + CoA + NAD+ <=> 3-Methylbutanoyl-CoA + CO2 + NADH + H+ (R01651, EC 1.2.1.25). Catalysed by 2-oxoisovalerate dehydrogenase E1 component subunit alpha: AURANDRAFT_32248; 2-oxoisovalerate dehydrogenase E1 component subunit beta: AURANDRAFT_26334; dihydrolipoyl dehydrogenase: DLD1, AURANDRAFT_26536; 2-oxoisovalerate dehydrogenase E2 component (dihydrolipoyl transacylase): AURANDRAFT_35188.
* Links 2-Oxo-5-methylthiopentanoic acid and Homomethionine. 2-Oxo-5-methylthiopentanoic acid + L-Amino acid <=> Homomethionine + 2-Oxo acid (R08622, EC 2.6.1.-). Catalysed by branched-chain amino acid aminotransferase: AURANDRAFT_27800, AURANDRAFT_31991, AURANDRAFT_58676.
* Links 2-Oxo-6-methylthiohexanoic acid and Dihomomethionine. 2-Oxo-6-methylthiohexanoic acid + L-Amino acid <=> Dihomomethionine + 2-Oxo acid (R08626, EC 2.6.1.-). Catalysed by branched-chain amino acid aminotransferase: AURANDRAFT_27800, AURANDRAFT_31991, AURANDRAFT_58676.

Modules complete in this genome:
* Leucine biosynthesis, 2-oxoisovalerate => 2-oxoisocaproate (M00432)
* Pyruvate oxidation, pyruvate => acetyl-CoA (M00307)
